# Pantothenate and CoA biosynthesis - Aeromonas sp. CA23
KEGG pathway aero00770
Organism: Aeromonas sp. CA23 (Prokaryotes > Bacteria > other Gammaproteobacteria > Aeromonas)
Genes are placed on KEGG's reference pathway by orthology. The organism may not use every step.
Only part of this genome's gene assignments is listed here.
Class: Metabolism > Metabolism of cofactors and vitamins

Reactions:
3-Methyl-2-oxobutanoic acid => 2-Dehydropantoate. 5,10-Methylenetetrahydrofolate + 3-Methyl-2-oxobutanoic acid + H2O <=> Tetrahydrofolate + 2-Dehydropantoate (R01226, EC 2.1.2.11). Catalysed by 3-methyl-2-oxobutanoate hydroxymethyltransferase: panB (CK910_09355).
(R)-2,3-Dihydroxy-3-methylbutanoate => 3-Methyl-2-oxobutanoic acid. (R)-2,3-Dihydroxy-3-methylbutanoate <=> 3-Methyl-2-oxobutanoic acid + H2O (R04441, EC 4.2.1.9). Catalysed by dihydroxy-acid dehydratase: CK910_05555.
5,6-Dihydrouracil => 3-Ureidopropionate. 5,6-Dihydrouracil + H2O <=> 3-Ureidopropionate (R02269, EC 3.5.2.2). Catalysed by dihydropyrimidinase: hydA (CK910_17220).

Modules complete in this genome:
Valine/isoleucine biosynthesis, pyruvate => valine / 2-oxobutanoate => isoleucine (M00019)
